# Cardiolipin Biosynthesis CL(10:0/14:0/i-18:0/i-24:0) (PW179453)

Organism: Homo sapiens
Category: Metabolic

## Reactions among these elements
1. Dihydroxyacetone phosphate + NADH => Glycerol 3-phosphate + NAD; catalysed by Glycerol-3-phosphate dehydrogenase [NAD(+)], cytoplasmic (GPD1)
2. Decanoyl-CoA + Glycerol 3-phosphate => Coenzyme A + LysoPA(10:0/0:0); catalysed by Glycerol-3-phosphate acyltransferase (GPAM), glycerol-3-phosphate acyltransferase
3. LysoPA(10:0/0:0) + Tetradecanoyl-CoA  => Coenzyme A + PA(10:0/14:0); catalysed by 1-Acyl-sn-glycerol-3-phosphate acyltransferase epsilon

## Proteins
Glycerol-3-phosphate dehydrogenase [NAD(+)], cytoplasmic (GPD1, P21695); 1-Acyl-sn-glycerol-3-phosphate acyltransferase epsilon (AGPAT5, Q9NUQ2); Phosphatidate cytidylyltransferase 2 (CDS2, O95674); CDP-diacylglycerol--glycerol-3-phosphate 3-phosphatidyltransferase, mitochondrial (PGS1, Q32NB8); Phosphatidylglycerophosphatase and protein-tyrosine phosphatase 1 (PTPMT1, Q8WUK0); Cardiolipin synthase (CRLS1, Q9UJA2); Glycerol-3-phosphate acyltransferase

## Genes in the diagram
GPAM

## Metabolites
CDP-DG(10:0/14:0); CDP-DG(i-18:0/i-24:0); Coenzyme A; Cytidine monophosphate; Cytidine triphosphate; Decanoyl-CoA; Dihydroxyacetone phosphate; Glycerol 3-phosphate; Hydrogen Ion; LysoPA(10:0/0:0); NAD; NADH; PA(10:0/14:0); PG(16:0/16:0); PGP(10:0/14:0); Phosphate; Pyrophosphate; Tetradecanoyl-CoA ; Water

## Summary
Cardiolipin (CL) is an important component of the inner mitochondrial membrane where it constitutes about 20% of the total lipid composition. It is essential for the optimal function of numerous enzymes that are involved in mitochondrial energy metabolism (Wikipedia). Cardiolipin biosynthesis occurs mainly in the mitochondria, but there also exists an alternative synthesis route for CDP-diacylglycerol that takes place in the endoplasmic reticulum. This second route may supplement this pathway. All membrane-localized enzymes are coloured dark green in the image. First, dihydroxyacetone phosphate (or glycerone phosphate) from glycolysis is used by the cytosolic enzyme glycerol-3-phosphate dehydrogenase [NAD(+)] to synthesize sn-glycerol 3-phosphate. Second, the mitochondrial outer membrane enzyme glycerol-3-phosphate acyltransferase esterifies an acyl-group to the sn-1 position of sn-glycerol 3-phosphate to form 1-acyl-sn-glycerol 3-phosphate (lysophosphatidic acid or LPA). Third, the enzyme 1-acyl-sn-glycerol-3-phosphate acyltransferase converts LPA into phosphatidic acid (PA or 1,2-diacyl-sn-glycerol 3-phosphate) by esterifying an acyl-group to the sn-2 position of the glycerol backbone. PA is then transferred to the inner mitochondrial membrane to continue cardiolipin synthesis. Fourth, magnesium-dependent phosphatidate cytidylyltransferase catalyzes the conversion of PA into CDP-diacylglycerol. Fifth, CDP-diacylglycerol--glycerol-3-phosphate 3-phosphatidyltransferase synthesizes phosphatidylglycerophosphate (PGP). Sixth, phosphatidylglycerophosphatase and protein-tyrosine phosphatase dephosphorylates PGP to form phosphatidylglycerol (PG). Last, cardiolipin synthase catalyzes the synthesis of cardiolipin by transferring a phosphatidyl group from a second CDP-diacylglycerol to PG. It requires a divalent metal cation cofactor.

## References
PMID 16678169, PMID 21173190, PMID 22409430, PMID 18238778, PMID 16460752